Miscellaneous in Streptococcus agalactiae GB00904
Subsystem of AGORA2 Streptococcus agalactiae GB00904, a genome-scale metabolic model of Streptococcus agalactiae GB00904, version 2.01. It holds 10 reactions and 14 genes.

1. D-Glyceraldehyde 3-phosphate phosphatase (GLYALDPP)
   L-arginine + Glyceraldehyde 3-phosphate <=> H+ + L-N2-(2-Carboxyethyl)arginine + phosphate  (cytosol)
   Genes: murA or SAG0354_RS111905 or WP_001226242.1 or SAG0354_RS111790

2. Carboxylic Acid Dissociation (H2CO3D), EC 4.2.1.1
   CO2 + H2O <=> H+ + Bicarbonate  (cytosol)
   Genes: SAG0354_RS114620 or (QOR44_RS02155 or WP_000214742.1)

3. Peptidylproline Cis-Trans-Isomerase (HMR_9492), EC 5.2.1.8
   Peptidylproline-(Omega=0) <=> Peptidylproline-(Omega=180)  (cytosol)
   Genes: WP_000933071.1

4. S-Adenosyl-L-Methionine:tRNA Guanine N7-Methyltransferase; (HMR_9520), EC 2.1.1.33
   tRNA-Containing-N7-Methylguanine + S-Adenosyl-L-homocysteine + H+ <=> tRNA-Guanine + S-Adenosyl-L-methionine  (cytosol)
   Genes: WP_000670052.1

5. alcohol:NAD+ oxidoreductase (OHNADOR)
   2-Hydroxymethylnaphthalene + NAD+ <=> 2-Naphthaldehyde + H+ + NADH  (cytosol)
   Genes: QOR44_RS07990 or SAG0354_RS115045 or SAG0354_RS115325 or SAG0354_RS115330

6. alcohol:NAD+ oxidoreductase (OHOR)
   1-Hydroxymethylnaphthalene + NAD+ <=> 1-Naphthaldehyde + H+ + NADH  (cytosol)
   Genes: SAG0354_RS115325 or SAG0354_RS115330 or SAG0354_RS115045 or QOR44_RS07990

7. primary_alcohol:NAD+ oxidoreductase (POHNADOR)
   Primary alcohol + NAD+ <=> Aldehyde + H+ + NADH  (cytosol)
   Genes: QOR44_RS07990 or SAG0354_RS115330 or SAG0354_RS115325 or SAG0354_RS115045

8. Secondary_alcohol:NAD+ oxidoreductase (SOHOR)
   Secondary alcohol + NAD+ <=> H+ + Ketone + NADH  (cytosol)
   Genes: SAG0354_RS115045 or SAG0354_RS115325 or SAG0354_RS115330 or QOR44_RS07990

9. CTP:D-Tagatose 6-Phosphate 1-Phosphotransferase (r0610)
   D-tagatofuranose 6-phosphate(2-) + CTP <=> D-tagatofuranose 1,6-bisphosphate(4-) + CDP + H+  (cytosol)
   Genes: SAG0354_RS118395

10. ITP:D-Tagatose 6-Phosphate 1-Phosphotransferase (r0611)
   D-tagatofuranose 6-phosphate(2-) + ITP(3-) <=> D-tagatofuranose 1,6-bisphosphate(4-) + H+ + IDP(3-)  (cytosol)
   Genes: SAG0354_RS118395